Nucleotide metabolism - Planctellipticum variicoloris
KEGG pathway pvar01232
Organism: Planctellipticum variicoloris (Prokaryotes > Bacteria > Planctomycetota > Planctellipticum)
The steps and any description are KEGG's general ones. This genome's genes are matched to them by orthology.
Class: Pathway map

Guanine ribonucleotide biosynthesis, IMP => GDP,GTP (module M00050, complete in this genome)
Step 1: IMP => Xanthosine 5'-phosphate. IMP + NAD+ + H2O <=> Xanthosine 5'-phosphate + NADH + H+ (R01130, EC 1.1.1.205). Catalysed by IMP dehydrogenase: guaB (SH412_003878).
Step 2: Xanthosine 5'-phosphate => GMP. ATP + Xanthosine 5'-phosphate + Ammonia <=> AMP + Diphosphate + GMP (R01230, EC 6.3.5.2). Catalysed by GMP synthase (glutamine-hydrolysing): guaA (SH412_000996). Alternatively: ATP + Xanthosine 5'-phosphate + L-Glutamine + H2O <=> AMP + Diphosphate + GMP + L-Glutamate (R01231, EC 6.3.5.2). Catalysed by GMP synthase (glutamine-hydrolysing): guaA.
Step 3: GMP <=> GDP. ATP + GMP <=> ADP + GDP (R00332, EC 2.7.4.8). Catalysed by guanylate kinase: gmk (SH412_004174).
Step 4: GDP <=> GTP. ATP + GDP <=> ADP + GTP (R00330, EC 2.7.4.6). Catalysed by nucleoside-diphosphate kinase: ndk (SH412_003706).

Pyrimidine ribonucleotide biosynthesis, UMP => UDP/UTP,CDP/CTP (module M00052, complete in this genome)
Step 1: UMP <=> UDP. ATP + UMP <=> ADP + UDP (R00158, EC 2.7.4.22). Catalysed by uridylate kinase: pyrH (SH412_000744).
Step 2: UDP <=> UTP. ATP + UDP <=> ADP + UTP (R00156, EC 2.7.4.6). Catalysed by nucleoside-diphosphate kinase: ndk.
Step 3: UTP => CTP. ATP + UTP + Ammonia <=> ADP + Orthophosphate + CTP (R00571, EC 6.3.4.2). Catalysed by CTP synthase: SH412_001420. Alternatively: ATP + UTP + L-Glutamine + H2O <=> ADP + Orthophosphate + CTP + L-Glutamate (R00573, EC 6.3.4.2). Catalysed by CTP synthase: SH412_001420.
Step 4: CTP <=> CDP. ATP + CDP <=> ADP + CTP (R00570, EC 2.7.4.6). Catalysed by nucleoside-diphosphate kinase: ndk.

Adenine ribonucleotide biosynthesis, IMP => ADP,ATP (module M00049, complete in this genome)
Step 1: IMP => N6-(1,2-Dicarboxyethyl)-AMP. GTP + IMP + L-Aspartate <=> GDP + Orthophosphate + N6-(1,2-Dicarboxyethyl)-AMP (R01135, EC 6.3.4.4). Catalysed by adenylosuccinate synthase: SH412_004471.
Step 2: N6-(1,2-Dicarboxyethyl)-AMP => AMP. N6-(1,2-Dicarboxyethyl)-AMP <=> Fumarate + AMP (R01083, EC 4.3.2.2). Catalysed by adenylosuccinate lyase: purB (SH412_001024).
Step 3: AMP <=> ADP. ATP + AMP <=> 2 ADP (R00127, EC 2.7.4.3). Catalysed by adenylate kinase: SH412_000470, SH412_004241.
Step 4: ADP <=> ATP. ATP + NDP <=> ADP + Nucleoside triphosphate (R00331, EC 2.7.4.6). Catalysed by nucleoside-diphosphate kinase: ndk.

Deoxyribonucleotide biosynthesis, ADP/GDP/CDP/UDP => dATP/dGTP/dCTP/dUTP (module M00053, partly present)
Step 1: ADP => dADP. dADP + Thioredoxin disulfide + H2O <=> Thioredoxin + ADP (R02017, EC 1.17.4.1). Catalysed by ribonucleoside-diphosphate reductase alpha chain: SH412_000256.
Step 2: dADP <=> dATP. ATP + dADP <=> ADP + dATP (R01137, EC 2.7.4.6). Catalysed by nucleoside-diphosphate kinase: ndk.
Step 3: New starting compound: GDP => dGDP. dGDP + Thioredoxin disulfide + H2O <=> GDP + Thioredoxin (R02019, EC 1.17.4.1). Catalysed by ribonucleoside-diphosphate reductase alpha chain: SH412_000256.
Step 4: dGDP <=> dGTP. ATP + dGDP <=> ADP + dGTP (R01857, EC 2.7.4.6). Catalysed by nucleoside-diphosphate kinase: ndk.
Step 5: New starting compound: CDP => dCDP. dCDP + Thioredoxin disulfide + H2O <=> Thioredoxin + CDP (R02024, EC 1.17.4.1). Catalysed by ribonucleoside-diphosphate reductase alpha chain: SH412_000256.
Step 6: dCDP <=> dCTP. ATP + dCDP <=> ADP + dCTP (R02326, EC 2.7.4.6). Catalysed by nucleoside-diphosphate kinase: ndk.
Step 7: New starting compound: UDP <=> dUDP. dUDP + Thioredoxin disulfide + H2O <=> Thioredoxin + UDP (R02018, EC 1.17.4.1). Catalysed by ribonucleoside-diphosphate reductase alpha chain: SH412_000256.
Step 8: dUDP <=> dUTP. ATP + dUDP <=> ADP + dUTP (R02331, EC 2.7.4.6). Catalysed by nucleoside-diphosphate kinase: ndk.

Pyrimidine deoxyribonucleotide biosynthesis, UDP => dTTP (module M00938, partly present)
Step 1: UDP <=> dUDP. Reaction R02018 (SH412_000256), as in step 7 of module M00053.
Step 2: dUDP <=> dUTP. Reaction R02331 (ndk), as in step 8 of module M00053.
Step 3: dUTP => dUMP. Reaction R02100. No gene is listed for this step.
Step 4: dUMP => dTMP. 5,10-Methylenetetrahydrofolate + dUMP + NADPH + H+ <=> Tetrahydrofolate + dTMP + NADP+ (R06613, EC 2.1.1.148). Catalysed by thymidylate synthase (FAD): thyX (SH412_004140).
Step 5: dTMP => dTDP. ATP + dTMP <=> ADP + dTDP (R02094, EC 2.7.4.9). Catalysed by dTMP kinase: tmk (SH412_003088).
Step 6: dTDP <=> dTTP. ATP + dTDP <=> ADP + dTTP (R02093, EC 2.7.4.6). Catalysed by nucleoside-diphosphate kinase: ndk.

Guanine ribonucleotide degradation, GMP => Urate (module M00959, partly present)
Step 1: GMP => Guanosine. GMP + H2O <=> Guanosine + Orthophosphate (R01227, EC 3.1.3.5). Catalysed by 5'-nucleotidase: SH412_005237; 5'/3'-nucleotidase: surE (SH412_005457).
Step 2: Guanosine <=> Guanine. Guanosine + Orthophosphate <=> Guanine + alpha-D-Ribose 1-phosphate (R02147, EC 2.4.2.1). Catalysed by purine-nucleoside phosphorylase: SH412_002916.
Step 3: Guanine => Xanthine. Reaction R01676. No gene is listed for this step.
Step 4: Xanthine => Urate. Reaction R02103 or R02107. No gene is listed for this step.

Further reactions
IMP => Inosine. IMP + H2O <=> Inosine + Orthophosphate (R01126, EC 3.1.3.5). Catalysed by 5'-nucleotidase: SH412_005237; 5'/3'-nucleotidase: surE.
AMP => Adenosine. AMP + H2O <=> Adenosine + Orthophosphate (R00183, EC 3.1.3.5). Catalysed by 5'-nucleotidase: SH412_005237; 5'/3'-nucleotidase: surE.
Inosine <=> Hypoxanthine. Inosine + Orthophosphate <=> Hypoxanthine + alpha-D-Ribose 1-phosphate (R01863, EC 2.4.2.1). Catalysed by purine-nucleoside phosphorylase: SH412_002916.
Adenine <=> AMP. AMP + Diphosphate <=> Adenine + 5-Phospho-alpha-D-ribose 1-diphosphate (R00190, EC 2.4.2.7). Catalysed by adenine phosphoribosyltransferase: SH412_002102.
Hypoxanthine => IMP. IMP + Diphosphate <=> Hypoxanthine + 5-Phospho-alpha-D-ribose 1-diphosphate (R01132, EC 2.4.2.8). Catalysed by hypoxanthine phosphoribosyltransferase: hpt (SH412_002147).
dGMP => Deoxyguanosine. dGMP + H2O <=> Deoxyguanosine + Orthophosphate (R01968, EC 3.1.3.5). Catalysed by 5'-nucleotidase: SH412_005237; 5'/3'-nucleotidase: surE.
Deoxyguanosine <=> Guanine. Deoxyguanosine + Orthophosphate <=> Guanine + 2-Deoxy-D-ribose 1-phosphate (R01969, EC 2.4.2.1). Catalysed by purine-nucleoside phosphorylase: SH412_002916.
Guanine => GMP. GMP + Diphosphate <=> Guanine + 5-Phospho-alpha-D-ribose 1-diphosphate (R01229, EC 2.4.2.8). Catalysed by hypoxanthine phosphoribosyltransferase: hpt.
dGMP <=> dGDP. ATP + dGMP <=> ADP + dGDP (R02090, EC 2.7.4.8). Catalysed by guanylate kinase: gmk.
Cytosine => Uracil. Cytosine + H2O <=> Uracil + Ammonia (R00974, EC 3.5.4.1). Catalysed by cytosine/creatinine deaminase: SH412_003208.
UMP => Uridine. UMP + H2O <=> Uridine + Orthophosphate (R00963, EC 3.1.3.5). Catalysed by 5'-nucleotidase: SH412_005237; 5'/3'-nucleotidase: surE.
CMP => Cytidine. CMP + H2O <=> Cytidine + Orthophosphate (R00511, EC 3.1.3.5). Catalysed by 5'-nucleotidase: SH412_005237; 5'/3'-nucleotidase: surE.
CMP <=> CDP. ATP + CMP <=> ADP + CDP (R00512, EC 2.7.4.25). Catalysed by CMP/dCMP kinase: cmk (SH412_002091).
dUMP => dUDP. ATP + dUMP <=> ADP + dUDP (R02098, EC 2.7.4.9). Catalysed by dTMP kinase: tmk.
dUMP => Deoxyuridine. dUMP + H2O <=> Deoxyuridine + Orthophosphate (R02102, EC 3.1.3.5). Catalysed by 5'-nucleotidase: SH412_005237; 5'/3'-nucleotidase: surE.
dCMP => Deoxycytidine. dCMP + H2O <=> Deoxycytidine + Orthophosphate (R01664, EC 3.1.3.5). Catalysed by 5'-nucleotidase: SH412_005237; 5'/3'-nucleotidase: surE.
dCMP <=> dCDP. ATP + dCMP <=> ADP + dCDP (R01665, EC 2.7.4.25). Catalysed by CMP/dCMP kinase: cmk.
dCTP => dUTP. dCTP + H2O <=> dUTP + Ammonia (R02325, EC 3.5.4.13). Catalysed by dCTP deaminase: dcd (SH412_001839).
dTMP => Thymidine. dTMP + H2O <=> Thymidine + Orthophosphate (R01569, EC 3.1.3.5). Catalysed by 5'-nucleotidase: SH412_005237; 5'/3'-nucleotidase: surE.
dTTP => dTMP. dTTP + H2O <=> dTMP + Diphosphate (R11323, EC 3.6.1.9, 3.6.1.-). Catalysed by nucleoside triphosphate diphosphatase: mazG (SH412_001843); nucleoside triphosphate pyrophosphatase: SH412_001190.
Adenosine <=> Adenine. Adenosine + Orthophosphate <=> Adenine + alpha-D-Ribose 1-phosphate (R01561, EC 2.4.2.1). Catalysed by purine-nucleoside phosphorylase: SH412_002916.
Xanthine => Xanthosine 5'-phosphate. Xanthosine 5'-phosphate + Diphosphate <=> Xanthine + 5-Phospho-alpha-D-ribose 1-diphosphate (R02142, EC 2.4.2.8). Catalysed by hypoxanthine phosphoribosyltransferase: hpt.
Xanthosine 5'-phosphate => Xanthosine. Xanthosine 5'-phosphate + H2O <=> Xanthosine + Orthophosphate (R02719, EC 3.1.3.5). Catalysed by 5'-nucleotidase: SH412_005237; 5'/3'-nucleotidase: surE.
Xanthosine <=> Xanthine. Xanthosine + Orthophosphate <=> Xanthine + alpha-D-Ribose 1-phosphate (R02297, EC 2.4.2.1). Catalysed by purine-nucleoside phosphorylase: SH412_002916.
ATP => AMP. ATP + H2O <=> AMP + Diphosphate (R00087, EC 3.6.1.9). Catalysed by nucleoside triphosphate diphosphatase: mazG.
GTP => GMP. GTP + H2O <=> GMP + Diphosphate (R00426, EC 3.6.1.9). Catalysed by nucleoside triphosphate diphosphatase: mazG.
UTP => UMP. UTP + H2O <=> UMP + Diphosphate (R00662, EC 3.6.1.9, 3.6.1.-). Catalysed by nucleoside triphosphate diphosphatase: mazG; nucleoside triphosphate pyrophosphatase: SH412_001190.
CTP => CMP. CTP + H2O <=> CMP + Diphosphate (R00515, EC 3.6.1.9, 3.6.1.-). Catalysed by nucleoside triphosphate diphosphatase: mazG; nucleoside triphosphate pyrophosphatase: SH412_001190.
XTP => Xanthosine 5'-phosphate. XTP + H2O <=> Xanthosine 5'-phosphate + Diphosphate (R02720, EC 3.6.1.66). Catalysed by XTP/dITP diphosphohydrolase: rdgB (SH412_005258).
dIDP <=> dITP. ATP + dIDP <=> ADP + dITP (R03530, EC 2.7.4.6). Catalysed by nucleoside-diphosphate kinase: ndk.
dITP => 2'-Deoxyinosine 5'-phosphate. dITP + H2O <=> 2'-Deoxyinosine 5'-phosphate + Diphosphate (R03531, EC 3.6.1.66). Catalysed by XTP/dITP diphosphohydrolase: rdgB.
2'-Deoxyinosine 5'-phosphate => Deoxyinosine. 2'-Deoxyinosine 5'-phosphate + H2O <=> Deoxyinosine + Orthophosphate (R12958, EC 3.1.3.5). Catalysed by 5'-nucleotidase: SH412_005237; 5'/3'-nucleotidase: surE.
Deoxyinosine <=> Hypoxanthine. Deoxyinosine + Orthophosphate <=> Hypoxanthine + 2-Deoxy-D-ribose 1-phosphate (R02748, EC 2.4.2.1). Catalysed by purine-nucleoside phosphorylase: SH412_002916.
IDP <=> ITP. ATP + IDP <=> ADP + ITP (R00722, EC 2.7.4.6). Catalysed by nucleoside-diphosphate kinase: ndk.
dAMP <=> dADP. ATP + dAMP <=> ADP + dADP (R01547, EC 2.7.4.3). Catalysed by adenylate kinase: SH412_000470, SH412_004241.
dAMP => Deoxyadenosine. dAMP + H2O <=> Deoxyadenosine + Orthophosphate (R02088, EC 3.1.3.5). Catalysed by 5'-nucleotidase: SH412_005237; 5'/3'-nucleotidase: surE.
Deoxyadenosine <=> Adenine. Deoxyadenosine + Orthophosphate <=> Adenine + 2-Deoxy-D-ribose 1-phosphate (R02557, EC 2.4.2.1). Catalysed by purine-nucleoside phosphorylase: SH412_002916.

Modules complete in this genome
Adenine ribonucleotide biosynthesis, IMP => ADP,ATP (M00049)
Guanine ribonucleotide biosynthesis, IMP => GDP,GTP (M00050)
Pyrimidine ribonucleotide biosynthesis, UMP => UDP/UTP,CDP/CTP (M00052)
